Pathway: Nucleotide metabolism - Phytobacter ursingii
KEGG pathway kin01232
Organism: Phytobacter ursingii (Prokaryotes > Bacteria > Enterobacteria > Phytobacter)
The steps and any description are KEGG's general ones. This genome's genes are matched to them by orthology.
Class: Pathway map

## Deoxyribonucleotide biosynthesis, ADP/GDP/CDP/UDP => dATP/dGTP/dCTP/dUTP (module M00053, complete in this genome)
1) ADP => dADP. dADP + Thioredoxin disulfide + H2O <=> Thioredoxin + ADP (R02017, EC 1.17.4.1). Catalysed by ribonucleoside-diphosphate reductase alpha chain: AB182_05075, AB182_07120; ribonucleoside-diphosphate reductase beta chain: AB182_05070, AB182_07115.
2) dADP <=> dATP. ATP + dADP <=> ADP + dATP (R01137, EC 2.7.4.6). Catalysed by nucleoside-diphosphate kinase: AB182_05935.
3) New starting compound: GDP => dGDP. dGDP + Thioredoxin disulfide + H2O <=> GDP + Thioredoxin (R02019, EC 1.17.4.1). Catalysed by ribonucleoside-diphosphate reductase alpha chain: AB182_05075, AB182_07120; ribonucleoside-diphosphate reductase beta chain: AB182_05070, AB182_07115.
4) dGDP <=> dGTP. ATP + dGDP <=> ADP + dGTP (R01857, EC 2.7.4.6). Catalysed by nucleoside-diphosphate kinase: AB182_05935.
5) New starting compound: CDP => dCDP. dCDP + Thioredoxin disulfide + H2O <=> Thioredoxin + CDP (R02024, EC 1.17.4.1). Catalysed by ribonucleoside-diphosphate reductase alpha chain: AB182_05075, AB182_07120; ribonucleoside-diphosphate reductase beta chain: AB182_05070, AB182_07115.
6) dCDP <=> dCTP. ATP + dCDP <=> ADP + dCTP (R02326, EC 2.7.4.6). Catalysed by nucleoside-diphosphate kinase: AB182_05935.
7) New starting compound: UDP <=> dUDP. dUDP + Thioredoxin disulfide + H2O <=> Thioredoxin + UDP (R02018, EC 1.17.4.1). Catalysed by ribonucleoside-diphosphate reductase alpha chain: AB182_05075, AB182_07120; ribonucleoside-diphosphate reductase beta chain: AB182_05070, AB182_07115.
8) dUDP <=> dUTP. ATP + dUDP <=> ADP + dUTP (R02331, EC 2.7.4.6). Catalysed by nucleoside-diphosphate kinase: AB182_05935.

## Pyrimidine deoxyribonucleotide biosynthesis, UDP => dTTP (module M00938, complete in this genome)
1) UDP <=> dUDP. Reaction R02018 (AB182_05075, AB182_07120, AB182_05070, AB182_07115), as in step 7 of module M00053.
2) dUDP <=> dUTP. Reaction R02331 (AB182_05935), as in step 8 of module M00053.
3) dUTP => dUMP. dUTP + H2O <=> dUMP + Diphosphate (R02100, EC 3.6.1.23). Catalysed by dUTP diphosphatase: AB182_26025.
4) dUMP => dTMP. dUMP + 5,10-Methylenetetrahydrofolate <=> Dihydrofolate + dTMP (R02101, EC 2.1.1.45). Catalysed by thymidylate synthase: AB182_04315.
5) dTMP => dTDP. ATP + dTMP <=> ADP + dTDP (R02094, EC 2.7.4.9). Catalysed by dTMP kinase: AB182_09585.
6) dTDP <=> dTTP. ATP + dTDP <=> ADP + dTTP (R02093, EC 2.7.4.6). Catalysed by nucleoside-diphosphate kinase: AB182_05935.

## Guanine ribonucleotide biosynthesis, IMP => GDP,GTP (module M00050, complete in this genome)
1) IMP => Xanthosine 5'-phosphate. IMP + NAD+ + H2O <=> Xanthosine 5'-phosphate + NADH + H+ (R01130, EC 1.1.1.205). Catalysed by IMP dehydrogenase: AB182_06000.
2) Xanthosine 5'-phosphate => GMP. ATP + Xanthosine 5'-phosphate + Ammonia <=> AMP + Diphosphate + GMP (R01230, EC 6.3.5.2). Catalysed by GMP synthase (glutamine-hydrolysing): guaA (AB182_06005), AB182_14905, AB182_26765. Alternatively: ATP + Xanthosine 5'-phosphate + L-Glutamine + H2O <=> AMP + Diphosphate + GMP + L-Glutamate (R01231, EC 6.3.5.2). Catalysed by GMP synthase (glutamine-hydrolysing): guaA, AB182_14905, AB182_26765.
3) GMP <=> GDP. ATP + GMP <=> ADP + GDP (R00332, EC 2.7.4.8). Catalysed by guanylate kinase: gmk (AB182_25880).
4) GDP <=> GTP. ATP + GDP <=> ADP + GTP (R00330, EC 2.7.4.6). Catalysed by nucleoside-diphosphate kinase: AB182_05935.

## Pyrimidine ribonucleotide biosynthesis, UMP => UDP/UTP,CDP/CTP (module M00052, complete in this genome)
1) UMP <=> UDP. ATP + UMP <=> ADP + UDP (R00158, EC 2.7.4.22). Catalysed by uridylate kinase: AB182_20910.
2) UDP <=> UTP. ATP + UDP <=> ADP + UTP (R00156, EC 2.7.4.6). Catalysed by nucleoside-diphosphate kinase: AB182_05935.
3) UTP => CTP. ATP + UTP + Ammonia <=> ADP + Orthophosphate + CTP (R00571, EC 6.3.4.2). Catalysed by CTP synthase: pyrG (AB182_04520). Alternatively: ATP + UTP + L-Glutamine + H2O <=> ADP + Orthophosphate + CTP + L-Glutamate (R00573, EC 6.3.4.2). Catalysed by CTP synthase: pyrG.
4) CTP <=> CDP. ATP + CDP <=> ADP + CTP (R00570, EC 2.7.4.6). Catalysed by nucleoside-diphosphate kinase: AB182_05935.

## Adenine ribonucleotide biosynthesis, IMP => ADP,ATP (module M00049, complete in this genome)
1) IMP => N6-(1,2-Dicarboxyethyl)-AMP. GTP + IMP + L-Aspartate <=> GDP + Orthophosphate + N6-(1,2-Dicarboxyethyl)-AMP (R01135, EC 6.3.4.4). Catalysed by adenylosuccinate synthase: AB182_22865.
2) N6-(1,2-Dicarboxyethyl)-AMP => AMP. N6-(1,2-Dicarboxyethyl)-AMP <=> Fumarate + AMP (R01083, EC 4.3.2.2). Catalysed by adenylosuccinate lyase: AB182_09745.
3) AMP <=> ADP. ATP + AMP <=> 2 ADP (R00127, EC 2.7.4.3). Catalysed by adenylate kinase: adk (AB182_19505).
4) ADP <=> ATP. ATP + NDP <=> ADP + Nucleoside triphosphate (R00331, EC 2.7.4.6). Catalysed by nucleoside-diphosphate kinase: AB182_05935.

## Adenine ribonucleotide degradation, AMP => Urate (module M00958, partly present)
1) AMP => IMP. Reaction R00181. No gene is listed for this step.
2) IMP => Inosine. IMP + H2O <=> Inosine + Orthophosphate (R01126, EC 3.1.3.5, 3.1.3.-). Catalysed by 5'-nucleotidase: AB182_17775; 5'/3'-nucleotidase: surE (AB182_04625); 5'-nucleotidase / UDP-sugar diphosphatase: ushA (AB182_19475); GMP/IMP 5'-nucleotidase: AB182_27410.
3) From the substrate of step 1: AMP => Adenosine. AMP + H2O <=> Adenosine + Orthophosphate (R00183, EC 3.1.3.5). Catalysed by 5'-nucleotidase: AB182_17775; 5'/3'-nucleotidase: surE; 5'-nucleotidase / UDP-sugar diphosphatase: ushA.
4) Adenosine => Inosine. Adenosine + H2O <=> Inosine + Ammonia (R01560, EC 3.5.4.4). Catalysed by adenosine deaminase: AB182_10665; purine-nucleoside/S-methyl-5'-thioadenosine phosphorylase / adenosine deaminase: AB182_05495.
5) Inosine <=> Hypoxanthine. Inosine + Orthophosphate <=> Hypoxanthine + alpha-D-Ribose 1-phosphate (R01863, EC 2.4.2.1). Catalysed by purine-nucleoside phosphorylase: deoD (AB182_21820); purine-nucleoside/S-methyl-5'-thioadenosine phosphorylase / adenosine deaminase: AB182_05495; purine/pyrimidine-nucleoside phosphorylase: AB182_20020.
6) Hypoxanthine => Xanthine. Reaction R01768 or R01769. No gene is listed for this step.
7) Xanthine => Urate. Reaction R02103 or R02107. No gene is listed for this step.

## Guanine ribonucleotide degradation, GMP => Urate (module M00959, partly present)
1) GMP => Guanosine. GMP + H2O <=> Guanosine + Orthophosphate (R01227, EC 3.1.3.5, 3.1.3.-). Catalysed by 5'-nucleotidase: AB182_17775; 5'/3'-nucleotidase: surE; 5'-nucleotidase / UDP-sugar diphosphatase: ushA; GMP/IMP 5'-nucleotidase: AB182_27410.
2) Guanosine <=> Guanine. Guanosine + Orthophosphate <=> Guanine + alpha-D-Ribose 1-phosphate (R02147, EC 2.4.2.1). Catalysed by purine-nucleoside phosphorylase: deoD; purine-nucleoside/S-methyl-5'-thioadenosine phosphorylase / adenosine deaminase: AB182_05495; purine/pyrimidine-nucleoside phosphorylase: AB182_20020.
3) Guanine => Xanthine. Reaction R01676. No gene is listed for this step.
4) Xanthine => Urate. Reaction R02103 or R02107. No gene is listed for this step.

## Further reactions
- AMP => Adenine. AMP + H2O <=> Adenine + D-Ribose 5-phosphate (R00182, EC 3.2.2.4). Catalysed by AMP nucleosidase: AB182_08405; pyrimidine/purine-5'-nucleotide nucleosidase: AB182_04440.
- Adenine <=> AMP. AMP + Diphosphate <=> Adenine + 5-Phospho-alpha-D-ribose 1-diphosphate (R00190, EC 2.4.2.7). Catalysed by adenine phosphoribosyltransferase: AB182_19530.
- Hypoxanthine => IMP. IMP + Diphosphate <=> Hypoxanthine + 5-Phospho-alpha-D-ribose 1-diphosphate (R01132, EC 2.4.2.8). Catalysed by hypoxanthine phosphoribosyltransferase: AB182_21085.
- GMP => IMP. IMP + Ammonia + NADP+ <=> GMP + NADPH + H+ (R01134, EC 1.7.1.7). Catalysed by GMP reductase: AB182_21195.
- dGTP => Deoxyguanosine. dGTP + H2O <=> Deoxyguanosine + Triphosphate (R01856, EC 3.1.5.1). Catalysed by dGTPase: dgt (AB182_20955).
- dGMP => Deoxyguanosine. dGMP + H2O <=> Deoxyguanosine + Orthophosphate (R01968, EC 3.1.3.5, 3.1.3.89). Catalysed by 5'-nucleotidase: AB182_17775; 5'/3'-nucleotidase: surE; 5'-deoxynucleotidase: AB182_06920; 5'-nucleotidase / UDP-sugar diphosphatase: ushA.
- Deoxyguanosine <=> Guanine. Deoxyguanosine + Orthophosphate <=> Guanine + 2-Deoxy-D-ribose 1-phosphate (R01969, EC 2.4.2.1). Catalysed by purine-nucleoside phosphorylase: deoD.
- Guanine => GMP. GMP + Diphosphate <=> Guanine + 5-Phospho-alpha-D-ribose 1-diphosphate (R01229, EC 2.4.2.22, 2.4.2.8). Catalysed by hypoxanthine phosphoribosyltransferase: AB182_21085; xanthine phosphoribosyltransferase: AB182_20470.
- dGMP <=> dGDP. ATP + dGMP <=> ADP + dGDP (R02090, EC 2.7.4.8). Catalysed by guanylate kinase: gmk.
- CMP => Cytosine. CMP + H2O <=> Cytosine + D-Ribose 5-phosphate (R00510, EC 3.2.2.10). Catalysed by pyrimidine/purine-5'-nucleotide nucleosidase: AB182_04440.
- Cytosine => Uracil. Cytosine + H2O <=> Uracil + Ammonia (R00974, EC 3.5.4.1). Catalysed by cytosine/creatinine deaminase: AB182_11150, AB182_27535.
- Uracil => UMP. UMP + Diphosphate <=> Uracil + 5-Phospho-alpha-D-ribose 1-diphosphate (R00966, EC 2.4.2.9). Catalysed by uracil phosphoribosyltransferase: upp (AB182_06070).
- UMP => Uridine. UMP + H2O <=> Uridine + Orthophosphate (R00963, EC 3.1.3.5, 3.1.3.-). Catalysed by 5'-nucleotidase: AB182_17775; 5'/3'-nucleotidase: surE; pyrimidine 5'-nucleotidase: AB182_21870; 5'-nucleotidase / UDP-sugar diphosphatase: ushA.
- Uridine => UMP. ATP + Uridine <=> ADP + UMP (R00964, EC 2.7.1.48). Catalysed by uridine kinase: AB182_07765.
- UMP => Uracil. UMP + H2O <=> Uracil + D-Ribose 5-phosphate (R12955, EC 3.2.2.10). Catalysed by pyrimidine/purine-5'-nucleotide nucleosidase: AB182_04440.
- Uridine => UMP. GTP + Uridine <=> GDP + UMP (R00968, EC 2.7.1.48). Catalysed by uridine kinase: AB182_07765.
- Uridine => Uracil. Uridine + H2O <=> Uracil + D-Ribose (R01080, EC 3.2.2.3, 3.2.2.8). Catalysed by pyrimidine-specific ribonucleoside hydrolase: rihA (AB182_17870); non-specific riboncleoside hydrolase: AB182_21590.
- Uridine <=> Uracil. Uridine + Orthophosphate <=> Uracil + alpha-D-Ribose 1-phosphate (R01876, EC 2.4.2.2, 2.4.2.3). Catalysed by uridine phosphorylase: AB182_24010; purine/pyrimidine-nucleoside phosphorylase: AB182_20020.
- CMP => Cytidine. CMP + H2O <=> Cytidine + Orthophosphate (R00511, EC 3.1.3.5, 3.1.3.-). Catalysed by 5'-nucleotidase: AB182_17775; 5'/3'-nucleotidase: surE; pyrimidine 5'-nucleotidase: AB182_21870; 5'-nucleotidase / UDP-sugar diphosphatase: ushA.
- Cytidine => CMP. ATP + Cytidine <=> ADP + CMP (R00513, EC 2.7.1.48). Catalysed by uridine kinase: AB182_07765.
- CMP <=> CDP. ATP + CMP <=> ADP + CDP (R00512, EC 2.7.4.25). Catalysed by CMP/dCMP kinase: cmk (AB182_16545).
- Cytidine => CMP. GTP + Cytidine <=> GDP + CMP (R00517, EC 2.7.1.48). Catalysed by uridine kinase: AB182_07765.
- Cytidine => Uridine. Cytidine + H2O <=> Uridine + Ammonia (R01878, EC 3.5.4.5). Catalysed by cytidine deaminase: AB182_07535.
- Cytidine => Cytosine. Cytidine + H2O <=> Cytosine + D-Ribose (R02137, EC 3.2.2.8). Catalysed by pyrimidine-specific ribonucleoside hydrolase: rihA; non-specific riboncleoside hydrolase: AB182_21590.
- Cytidine <=> Cytosine. Cytidine + Orthophosphate <=> Cytosine + alpha-D-Ribose 1-phosphate (R02296, EC 2.4.2.2). Catalysed by purine/pyrimidine-nucleoside phosphorylase: AB182_20020.
- dCTP => dCMP. dCTP + H2O <=> dCMP + Diphosphate (R01668, EC 3.6.1.65). Catalysed by (d)CTP diphosphatase: AB182_10015.
- dUMP => dUDP. ATP + dUMP <=> ADP + dUDP (R02098, EC 2.7.4.9). Catalysed by dTMP kinase: AB182_09585.
- dUMP => Deoxyuridine. dUMP + H2O <=> Deoxyuridine + Orthophosphate (R02102, EC 3.1.3.5, 3.1.3.89, 3.1.3.-). Catalysed by 5'-nucleotidase: AB182_17775; 5'/3'-nucleotidase: surE; 5'-deoxynucleotidase: AB182_06920; pyrimidine 5'-nucleotidase: AB182_21870; 5'-nucleotidase / UDP-sugar diphosphatase: ushA.
- Deoxyuridine => dUMP. ATP + Deoxyuridine <=> ADP + dUMP (R02099, EC 2.7.1.21). Catalysed by thymidine kinase: AB182_13305.
- dCMP => Deoxycytidine. dCMP + H2O <=> Deoxycytidine + Orthophosphate (R01664, EC 3.1.3.5, 3.1.3.89, 3.1.3.-). Catalysed by 5'-nucleotidase: AB182_17775; 5'/3'-nucleotidase: surE; 5'-deoxynucleotidase: AB182_06920; pyrimidine 5'-nucleotidase: AB182_21870; 5'-nucleotidase / UDP-sugar diphosphatase: ushA.
- dCMP <=> dCDP. ATP + dCMP <=> ADP + dCDP (R01665, EC 2.7.4.25). Catalysed by CMP/dCMP kinase: cmk.
- Deoxycytidine => Deoxyuridine. Deoxycytidine + H2O <=> Deoxyuridine + Ammonia (R02485, EC 3.5.4.5). Catalysed by cytidine deaminase: AB182_07535.
- dCTP => dUTP. dCTP + H2O <=> dUTP + Ammonia (R02325, EC 3.5.4.13). Catalysed by dCTP deaminase: AB182_07770.
- dTMP => Thymidine. dTMP + H2O <=> Thymidine + Orthophosphate (R01569, EC 3.1.3.5, 3.1.3.89, 3.1.3.-). Catalysed by 5'-nucleotidase: AB182_17775; 5'/3'-nucleotidase: surE; 5'-deoxynucleotidase: AB182_06920; pyrimidine 5'-nucleotidase: AB182_21870; 5'-nucleotidase / UDP-sugar diphosphatase: ushA.
- Thymidine => dTMP. ATP + Thymidine <=> ADP + dTMP (R01567, EC 2.7.1.21). Catalysed by thymidine kinase: AB182_13305.
- dTMP => Thymine. dTMP + H2O <=> Thymine + 2-Deoxy-D-ribose 1-phosphate (R12956, EC 3.2.2.10). Catalysed by pyrimidine/purine-5'-nucleotide nucleosidase: AB182_04440.
- Thymidine <=> Thymine. Thymidine + Orthophosphate <=> Thymine + 2-Deoxy-D-ribose 1-phosphate (R01570, EC 2.4.2.2, 2.4.2.4). Catalysed by thymidine phosphorylase: AB182_21830; purine/pyrimidine-nucleoside phosphorylase: AB182_20020.
- dTTP => dTMP. dTTP + H2O <=> dTMP + Diphosphate (R11323, EC 3.6.1.9, 3.6.1.-). Catalysed by nucleoside triphosphate diphosphatase: mazG (AB182_04515); nucleoside triphosphate pyrophosphatase: AB182_28090.
- Inosine <=> IMP. ATP + Inosine <=> ADP + IMP (R01131, EC 2.7.1.73). Catalysed by inosine kinase: AB182_19490.
- Adenosine <=> Adenine. Adenosine + Orthophosphate <=> Adenine + alpha-D-Ribose 1-phosphate (R01561, EC 2.4.2.1). Catalysed by purine-nucleoside phosphorylase: deoD; purine-nucleoside/S-methyl-5'-thioadenosine phosphorylase / adenosine deaminase: AB182_05495; purine/pyrimidine-nucleoside phosphorylase: AB182_20020.
- Xanthine => Xanthosine 5'-phosphate. Xanthosine 5'-phosphate + Diphosphate <=> Xanthine + 5-Phospho-alpha-D-ribose 1-diphosphate (R02142, EC 2.4.2.22, 2.4.2.8). Catalysed by hypoxanthine phosphoribosyltransferase: AB182_21085; xanthine phosphoribosyltransferase: AB182_20470.
- Xanthosine 5'-phosphate => Xanthosine. Xanthosine 5'-phosphate + H2O <=> Xanthosine + Orthophosphate (R02719, EC 3.1.3.5). Catalysed by 5'-nucleotidase: AB182_17775; 5'/3'-nucleotidase: surE; 5'-nucleotidase / UDP-sugar diphosphatase: ushA.
- Xanthosine <=> Xanthine. Xanthosine + Orthophosphate <=> Xanthine + alpha-D-Ribose 1-phosphate (R02297, EC 2.4.2.1). Catalysed by purine-nucleoside phosphorylase: deoD; purine/pyrimidine-nucleoside phosphorylase: AB182_20020.
- ATP => AMP. ATP + H2O <=> AMP + Diphosphate (R00087, EC 3.6.1.9). Catalysed by nucleoside triphosphate diphosphatase: mazG.
- ATP => dATP. ATP + Formate <=> dATP + CO2 + H2O (R11634, EC 1.1.98.6). Catalysed by ribonucleoside-triphosphate reductase (formate): AB182_22435.
- GTP => GMP. GTP + H2O <=> GMP + Diphosphate (R00426, EC 3.6.1.9). Catalysed by nucleoside triphosphate diphosphatase: mazG.
- GTP => dGTP. GTP + Formate <=> dGTP + CO2 + H2O (R11633, EC 1.1.98.6). Catalysed by ribonucleoside-triphosphate reductase (formate): AB182_22435.
- UTP => UMP. UTP + H2O <=> UMP + Diphosphate (R00662, EC 3.6.1.9, 3.6.1.-). Catalysed by nucleoside triphosphate diphosphatase: mazG; nucleoside triphosphate pyrophosphatase: AB182_28090; UTP pyrophosphatase: AB182_28875.
- UTP => dUTP. UTP + Formate <=> dUTP + CO2 + H2O (R11635, EC 1.1.98.6). Catalysed by ribonucleoside-triphosphate reductase (formate): AB182_22435.
- CTP => CMP. CTP + H2O <=> CMP + Diphosphate (R00515, EC 3.6.1.65, 3.6.1.9, 3.6.1.-). Catalysed by nucleoside triphosphate diphosphatase: mazG; nucleoside triphosphate pyrophosphatase: AB182_28090; (d)CTP diphosphatase: AB182_10015.
- CTP => dCTP. CTP + Formate <=> dCTP + CO2 + H2O (R11636, EC 1.1.98.6). Catalysed by ribonucleoside-triphosphate reductase (formate): AB182_22435.
- Guanosine <=> GMP. ATP + Guanosine <=> ADP + GMP (R01228, EC 2.7.1.73). Catalysed by inosine kinase: AB182_19490.
- XTP => Xanthosine 5'-phosphate. XTP + H2O <=> Xanthosine 5'-phosphate + Diphosphate (R02720, EC 3.6.1.66). Catalysed by XTP/dITP diphosphohydrolase: AB182_03565.
- dIDP <=> dITP. ATP + dIDP <=> ADP + dITP (R03530, EC 2.7.4.6). Catalysed by nucleoside-diphosphate kinase: AB182_05935.
- dITP => 2'-Deoxyinosine 5'-phosphate. dITP + H2O <=> 2'-Deoxyinosine 5'-phosphate + Diphosphate (R03531, EC 3.6.1.66). Catalysed by XTP/dITP diphosphohydrolase: AB182_03565.
- 2'-Deoxyinosine 5'-phosphate => Deoxyinosine. 2'-Deoxyinosine 5'-phosphate + H2O <=> Deoxyinosine + Orthophosphate (R12958, EC 3.1.3.5, 3.1.3.89). Catalysed by 5'-nucleotidase: AB182_17775; 5'/3'-nucleotidase: surE; 5'-deoxynucleotidase: AB182_06920; 5'-nucleotidase / UDP-sugar diphosphatase: ushA.
- Deoxyinosine <=> Hypoxanthine. Deoxyinosine + Orthophosphate <=> Hypoxanthine + 2-Deoxy-D-ribose 1-phosphate (R02748, EC 2.4.2.1). Catalysed by purine-nucleoside phosphorylase: deoD.
- XTP => XDP. XTP + H2O <=> XDP + Orthophosphate (R12589, EC 3.6.1.73). Catalysed by inosine/xanthosine triphosphatase: yjjX (AB182_21770).
- ITP => IDP. ITP + H2O <=> IDP + Orthophosphate (R00719, EC 3.6.1.73). Catalysed by inosine/xanthosine triphosphatase: yjjX.
- IDP <=> ITP. ATP + IDP <=> ADP + ITP (R00722, EC 2.7.4.6). Catalysed by nucleoside-diphosphate kinase: AB182_05935.
- dAMP <=> dADP. ATP + dAMP <=> ADP + dADP (R01547, EC 2.7.4.3). Catalysed by adenylate kinase: adk.
- dAMP => Deoxyadenosine. dAMP + H2O <=> Deoxyadenosine + Orthophosphate (R02088, EC 3.1.3.5, 3.1.3.89). Catalysed by 5'-nucleotidase: AB182_17775; 5'/3'-nucleotidase: surE; 5'-deoxynucleotidase: AB182_06920; 5'-nucleotidase / UDP-sugar diphosphatase: ushA.
- Deoxyadenosine => Deoxyinosine. Deoxyadenosine + H2O <=> Deoxyinosine + Ammonia (R02556, EC 3.5.4.4). Catalysed by adenosine deaminase: AB182_10665.
- Deoxyadenosine <=> Adenine. Deoxyadenosine + Orthophosphate <=> Adenine + 2-Deoxy-D-ribose 1-phosphate (R02557, EC 2.4.2.1). Catalysed by purine-nucleoside phosphorylase: deoD.

## Modules complete in this genome
- Adenine ribonucleotide biosynthesis, IMP => ADP,ATP (M00049)
- Guanine ribonucleotide biosynthesis, IMP => GDP,GTP (M00050)
- Pyrimidine ribonucleotide biosynthesis, UMP => UDP/UTP,CDP/CTP (M00052)
- Deoxyribonucleotide biosynthesis, ADP/GDP/CDP/UDP => dATP/dGTP/dCTP/dUTP (M00053)
- Pyrimidine deoxyribonucleotide biosynthesis, UDP => dTTP (M00938)
